Phenylalanine metabolism in Rhodotorula toruloides NP11
Subsystem of Genome-scale metabolic model of Rhodotorula toruloides (SysBioChalmers/MESBcourse), a genome-scale metabolic model of Rhodotorula toruloides NP11. It holds 18 reactions and 13 genes.

- 3-aminopropanal + H2O + NAD => beta-alanine + 2 H+ + NADH in the cytoplasm. aldehyde dehydrogenase (3-aminopropanal, NAD) (EC 1.2.1.3), encoded by RHTO0S_21e01882g or RHTO_04310 or RHTO_04425 or RHTO_05680 or RHTO_05838. Included by getModelFromHomology
- H2O + NAD + phenylacetaldehyde => 2 H+ + NADH + phenylacetic acid in the cytoplasm. aldehyde dehydrogenase (phenylacetaldehyde, NAD) (EC 1.2.1.3), encoded by RHTO_04310 or RHTO_04425 or RHTO_05838. Included by getModelFromHomology
- acetaldehyde + H2O + NAD => acetate + H+ + NADH in the cytoplasm. acetaldehyde dehydrogenase (EC 1.2.1.3), encoded by RHTO0S_21e01882g or RHTO_02062 or RHTO_04310 or RHTO_04425 or RHTO_05680 or RHTO_05838. Included by getModelFromHomology
- 2-oxoadipic acid + L-glutamate <=> 2-oxoglutarate + L-2-aminoadipate in the cytoplasm. 2-aminoadipate transaminase (EC 2.6.1.39, 2.6.1.57, 2.6.1.7), encoded by RHTO_07353. Included by getModelFromHomology
- 2-oxoglutarate + L-aspartate <=> L-glutamate + oxaloacetate in the cytoplasm. aspartate transaminase (EC 2.6.1.1), encoded by RHTO_00425 or RHTO_01027. Included by getModelFromHomology
- 3-(imidazol-4-yl)-2-oxopropyl dihydrogen phosphate + L-glutamate => 2-oxoglutarate + L-histidinol phosphate in the cytoplasm. histidinol-phosphate transaminase (EC 2.6.1.9), encoded by RHTO_06254. Included by getModelFromHomology
- 2-oxoglutarate + erythro-4-hydroxy-L-glutamic acid => 4-hydroxy-2-oxoglutarate + L-glutamate in the cytoplasm. L-erythro-4-hydroxyglutamate:2-oxoglutarate aminotransferase (EC 2.6.1.1), encoded by RHTO_00425 or RHTO_01027. Included by getModelFromHomology
- 2-oxoglutarate + L-phenylalanine <=> keto-phenylpyruvate + L-glutamate in the cytoplasm. phenylalanine transaminase (EC 2.6.1.39, 2.6.1.57), encoded by RHTO_00143 or RHTO_01136 or RHTO_07034. Identified by MENECO to produce biomass components
- L-phenylalanine + pyruvate <=> keto-phenylpyruvate + L-alanine in the cytoplasm. phenylalanine transaminase (EC 2.6.1.57, 2.6.1.7), encoded by RHTO_07034. Identified by MENECO to produce biomass components
- keto-phenylpyruvate + L-tryptophan => indole-3-pyruvate + L-phenylalanine in the cytoplasm. tryptophan transaminase (EC 2.6.1.57, 2.6.1.7), encoded by RHTO_07034. Identified by MENECO to produce biomass components
- 3-(4-hydroxyphenyl)pyruvate + L-alanine <=> L-tyrosine + pyruvate in the cytoplasm. tyrosine transaminase (EC 2.6.1.57, 2.6.1.7), encoded by RHTO_07034. Identified by MENECO to produce biomass components
- 3-(4-hydroxyphenyl)pyruvate + L-glutamate <=> 2-oxoglutarate + L-tyrosine in the cytoplasm. tyrosine transaminase (EC 2.6.1.39, 2.6.1.57), encoded by RHTO_00143 or RHTO_01136 or RHTO_07034. Identified by MENECO to produce biomass components
- 2-oxoglutarate + L-tryptophan => indole-3-pyruvate + L-glutamate in the cytoplasm. tryptophan transaminase (EC 2.6.1.39, 2.6.1.57), encoded by RHTO_00143 or RHTO_01136 or RHTO_07034. Identified by MENECO to produce biomass components
- L-glutamate + oxaloacetate => 2-oxoglutarate + L-aspartate in the mitochondrion. aspartate transaminase (EC 2.6.1.1), encoded by RHTO_01027. Included by getModelFromHomology
- 2-oxoglutarate + erythro-4-hydroxy-L-glutamic acid => 4-hydroxy-2-oxoglutarate + L-glutamate in the mitochondrion. L-erythro-4-hydroxyglutamate:2-oxoglutarate aminotransferase (EC 2.6.1.1), encoded by RHTO_01027. Included by getModelFromHomology
- 2-oxoglutarate + L-aspartate <=> L-glutamate + oxaloacetate in the peroxisome. aspartate transaminase (EC 2.6.1.1), encoded by RHTO_00425 or RHTO_01027. Included by getModelFromHomology
- 3-(4-hydroxyphenyl)pyruvate + L-glutamate => 2-oxoglutarate + L-tyrosine in the peroxisome. tyrosine transaminase (EC 2.6.1.1), encoded by RHTO_00425 or RHTO_01027. Included by getModelFromHomology
- 2-oxoglutarate + erythro-4-hydroxy-L-glutamic acid => 4-hydroxy-2-oxoglutarate + L-glutamate in the peroxisome. L-erythro-4-hydroxyglutamate:2-oxoglutarate aminotransferase (EC 2.6.1.1), encoded by RHTO_00425 or RHTO_01027. Included by getModelFromHomology